37326.9 (emmamglass/ProbioticsAndWomensHealth): Valine, leucine and isoleucine degradation
Organism: Nocardia brasiliensis
23 reactions and 104 genes.
The model file names no subsystems; reactions are grouped by the subsystem or pathway that their identifiers have in BiGG, VMH, KEGG or MetaCyc, so a group may be only a fragment of its pathway.
Gene identifiers with a prefix, such as sro:Sros_6151, appear to be sequence matches in KEGG and can belong to other species.

1. 3-Hydroxy-2-methylpropanoate:NAD+ oxidoreductase, EC 1.1.1.31, 1.1.1.35
   (2R)-3-hydroxy-2-methylpropanoate + NAD <=> (2S)-2-methyl-3-oxopropanoate + NADH + H+  (cytosol)
   Genes: sro:Sros_6151 or rhj:HZY79_16025 or nbr:O3I_006110 or red:roselon_01970 or slau:SLA_6496 or bagr:BA6348_23715 or nbr:O3I_001385 or actn:L083_1720 or nbr:O3I_014560 or tmb:Thimo_0135 or nfa:NFA_46610 or nen:NCHU2750_39990 or syc:syc2237_d or blut:EW640_11700 or bpm:BURPS1710b_0030

2. Methylmalonate-Semialdehyde Dehydrogenase (Acylating), EC 1.2.1.27
   NAD + CoA + (2S)-2-methyl-3-oxopropanoate <=> NADH + CO2 + Propionyl-CoA  (cytosol)
   Genes: nbr:O3I_006095 or nbr:O3I_030605

3. Acetyl-Coa C-Acyltransferase, EC 2.3.1.16, 2.3.1.9
   2-Methylacetoacetyl-CoA + CoA <=> Acetyl-CoA + Propionyl-CoA  (cytosol)
   Genes: nbr:O3I_035060 or nbr:O3I_032645 or nbr:O3I_005245 or nfa:NFA_35170 or nbr:O3I_003405 or nbr:O3I_041725 or nbr:O3I_041190

4. Propionyl-Coa Carboxylase, EC 6.4.1.3
   ATP + Propionyl-CoA + H2CO3 => D-methylmalonyl-CoA + ADP + Phosphate + H+  (cytosol)
   Genes: cdh:CDB402_2049 or nbr:O3I_005805 or nbr:O3I_005780 or cue:CULC0102_2177 or nbr:O3I_010910 or nbr:O3I_039980 or nbr:O3I_037970

5. Methylmalonyl-Coa Epimerase, EC 5.1.99.1
   L-methylmalonyl-CoA <=> D-methylmalonyl-CoA  (cytosol)
   Genes: nbr:O3I_006340 or mmc:Mmcs_2857 or dku:Desku_1364 or exu:ESP131_05255

6. (S)-3-Hydroxyisobutyryl-CoA hydro-lyase, EC 4.2.1.17
   Methacrylyl-CoA + H2O <=> (S)-3-Hydroxyisobutyryl-CoA  (cytosol)
   Genes: reb:XU06_25025 or dex:HWD60_13890 or nbr:O3I_002090 or nbr:O3I_006115 or nbr:O3I_010045 or nbr:O3I_040575 or nbr:O3I_001385 or nbr:O3I_029395 or nbr:O3I_032210 or nbr:O3I_037745 or nbr:O3I_002770 or nbr:O3I_002830 or nbr:O3I_002925 or nbr:O3I_004110 or nbr:O3I_006105 or nbr:O3I_039970 or nbr:O3I_003790

7. Unsaturated Acyl-Coa Hydratase, EC 4.2.1.17
   2-methyl-3-hydroxy-butyryl-CoA <=> Tiglyl-CoA + H2O  (cytosol)
   Genes: reb:XU06_25025 or dex:HWD60_13890 or nbr:O3I_002090 or nbr:O3I_006115 or nbr:O3I_010045 or nbr:O3I_040575 or nbr:O3I_001385 or nbr:O3I_029395 or nbr:O3I_032210 or nbr:O3I_037745 or nbr:O3I_002770 or nbr:O3I_002830 or nbr:O3I_002925 or nbr:O3I_004110 or nbr:O3I_006105 or nbr:O3I_039970 or nbr:O3I_003790

8. Isovaleryl-Coa Dehydrogenase, EC 1.3.8.4, 1.3.99.10, 1.3.99.3
   Isovaleryl-CoA + FAD <=> FADH2 + Dimethylacryloyl-CoA  (cytosol)
   Genes: nbr:O3I_015540 or hsl:OE_2710F or actw:F7P10_09485 or rha:RHA1_ro10306 or nbr:O3I_034225 or reh:H16_B2157 or nbr:O3I_017970 or psee:FRP1_20730 or noz:DMB37_18715 or nbr:O3I_003930 or nbr:O3I_019270 or rpa:RPA1710 or nbr:O3I_025350 or mhas:MHAS_01396 or hyn:F9K07_22795 or rpa:RPA1709 or nbr:O3I_015340 or flh:EJ997_05905 or nbr:O3I_019800 or tbh:Tbon_09115 or boz:DBV39_08730 or nbr:O3I_002490 or nbr:O3I_000075 or nbr:O3I_039735 or rrs:RoseRS_2972 or nbr:O3I_030570 or fre:Franean1_4497

9. Enoyl-Coa Hydratase, 3-Hydroxyisovaleryl-Coa Forming, EC 4.2.1.17
   Dimethylacryloyl-CoA + H2O <=> 3-Hydroxyisovaleryl-CoA  (cytosol)
   Genes: reb:XU06_25025 or dex:HWD60_13890 or nbr:O3I_002090 or nbr:O3I_006115 or nbr:O3I_010045 or nbr:O3I_040575 or nbr:O3I_001385 or nbr:O3I_029395 or nbr:O3I_032210 or nbr:O3I_037745 or nbr:O3I_002770 or nbr:O3I_002830 or nbr:O3I_002925 or nbr:O3I_004110 or nbr:O3I_006105 or nbr:O3I_039970 or nbr:O3I_003790

10. Beta-Methylcrotonyl-Coa Carboxylase, EC 6.4.1.4
   ATP + H2CO3 + Dimethylacryloyl-CoA => 3-Methylglutaconyl-CoA + ADP + Phosphate + H+  (cytosol)
   Genes: pbf:CFX0092_A2467 or nbr:O3I_037965

11. (R)-Methylmalonyl-Coa Coa-Carbonylmutase, EC 5.4.99.2
   L-methylmalonyl-CoA <=> Succinyl-CoA  (cytosol)
   Genes: lis:LIL_20263 or pfla:Pflav_041560 or nbr:O3I_019700 or nbr:O3I_019705

12. Valine Transaminase, EC 2.6.1.42, 2.6.1.6
   2-Oxoglutarate + L-Valine <=> L-Glutamate + 3-Methyl-2-oxobutanoate  (cytosol)
   Genes: rcr:NCTC10994_00334 or nbr:O3I_011340

13. Isoleucine Transaminase, EC 2.6.1.42
   L-Isoleucine + 2-Oxoglutarate <=> L-Glutamate + 3MOP  (cytosol)
   Genes: rcr:NCTC10994_00334 or nbr:O3I_011340

14. BRANCHED-CHAINAMINOTRANSFERLEU-RXN, EC 2.6.1.42, 2.6.1.6, 2.6.1.67
   L-Leucine + 2-Oxoglutarate <=> L-Glutamate + 4MOP  (cytosol)
   Genes: rcr:NCTC10994_00334 or nbr:O3I_011340

15. L-3-Amino-isobutanoate:2-oxoglutarate aminotransferase, EC 2.6.1.22
   L-3-Amino-isobutyrate + 2-Oxoglutarate <=> L-Glutamate + 3-Oxo-2-methylpropanoate  (cytosol)
   Genes: deq:XM25_20920 or nbr:O3I_022530

16. (S)-Methylmalonate semialdehyde:NAD+ oxidoreductase, EC 1.2.1.3
   3-Oxo-2-methylpropanoate + H2O + NAD <=> Methylmalonate + NADH + 2 H+  (cytosol)
   Genes: anc:GBB76_12580 or bme:BMEII0141 or anx:ACH33_13110 or nbr:O3I_040760 or cgd:CR3_4330 or sld:T261_0279 or nbr:O3I_005735 or nbr:O3I_020155

17. 3-methyl-2-oxobutanoate dehydrogenase, 4-Methyl-2-oxopentanoate transforming, EC 1.2.4.4
   4MOP + TPP + H+ <=> 3-Methyl-1-hydroxybutyl-TPP + CO2  (cytosol)
   Genes: stq:Spith_2022 or phm:PSMK_10410 or sta:STHERM_c19760 or nbr:O3I_027940 or app:CAP2UW1_1243 or sfc:Spiaf_2502

18. L-leucine:NAD+ oxidoreductase(deaminating), EC 1.4.1.9
   L-Leucine + H2O + NAD <=> 4MOP + NADH + NH3 + H+  (cytosol)
   Genes: ase:ACPL_4325

19. 3-methyl-2-oxobutanoate dehydrogenase, 3-Methyl-2-oxopentanoate transforming, EC 1.2.4.4
   3MOP + TPP + H+ <=> 2-Methyl-1-hydroxybutyl-TPP + CO2  (cytosol)
   Genes: stq:Spith_2022 or phm:PSMK_10410 or sta:STHERM_c19760 or nbr:O3I_027940 or app:CAP2UW1_1243 or sfc:Spiaf_2502

20. 3-methyl-2-oxobutanoate dehydrogenase, EC 1.2.4.4
   TPP + H+ + 3-Methyl-2-oxobutanoate <=> CO2 + 2-Methyl-1-hydroxypropyl-TPP  (cytosol)
   Genes: stq:Spith_2022 or phm:PSMK_10410 or sta:STHERM_c19760 or nbr:O3I_027940 or app:CAP2UW1_1243 or sfc:Spiaf_2502

21. 3-methyl-2-oxobutanoate dehydrogenase, 2-Methyl-1-hydroxypropyl-ThPP transforming, EC 1.2.4.4
   2-Methyl-1-hydroxypropyl-TPP + Lipoamide <=> TPP + S-(2-Methylpropionyl)-dihydrolipoamide  (cytosol)
   Genes: stq:Spith_2022 or phm:PSMK_10410 or sta:STHERM_c19760 or nbr:O3I_027940 or app:CAP2UW1_1243 or sfc:Spiaf_2502

22. L-Valine:NAD+ oxidoreductase(deaminating), EC 1.4.1.-, 1.4.1.23, 1.4.1.9
   H2O + NAD + L-Valine <=> NADH + NH3 + H+ + 3-Methyl-2-oxobutanoate  (cytosol)
   Genes: ase:ACPL_4325

23. (2S,3S)-3-hydroxy-2-methylbutanoyl-CoA:NAD+ oxidoreductase, EC 1.1.1.178, 1.1.1.35
   NAD + 2-methyl-3-hydroxy-butyryl-CoA <=> NADH + H+ + 2-Methylacetoacetyl-CoA  (cytosol)
   Genes: nbr:O3I_001385 or sale:EPH95_16455

Genes: sro:Sros_6151, rhj:HZY79_16025, nbr:O3I_006110, red:roselon_01970, slau:SLA_6496, bagr:BA6348_23715, nbr:O3I_001385, actn:L083_1720, nbr:O3I_014560, tmb:Thimo_0135, nfa:NFA_46610, nen:NCHU2750_39990, syc:syc2237_d, blut:EW640_11700, bpm:BURPS1710b_0030, reb:XU06_25025, dex:HWD60_13890, nbr:O3I_002090, nbr:O3I_006115, nbr:O3I_010045, nbr:O3I_040575, nbr:O3I_029395, nbr:O3I_032210, nbr:O3I_037745, nbr:O3I_002770, nbr:O3I_002830, nbr:O3I_002925, nbr:O3I_004110, nbr:O3I_006105, nbr:O3I_039970, nbr:O3I_003790, anc:GBB76_12580, bme:BMEII0141, anx:ACH33_13110, nbr:O3I_040760, cgd:CR3_4330, sld:T261_0279, nbr:O3I_005735, nbr:O3I_020155, nbr:O3I_015540, hsl:OE_2710F, actw:F7P10_09485, rha:RHA1_ro10306, nbr:O3I_034225, reh:H16_B2157, nbr:O3I_017970, psee:FRP1_20730, noz:DMB37_18715, nbr:O3I_003930, nbr:O3I_019270, rpa:RPA1710, nbr:O3I_025350, mhas:MHAS_01396, hyn:F9K07_22795, rpa:RPA1709, nbr:O3I_015340, flh:EJ997_05905, nbr:O3I_019800, tbh:Tbon_09115, boz:DBV39_08730, nbr:O3I_002490, nbr:O3I_000075, nbr:O3I_039735, rrs:RoseRS_2972, nbr:O3I_030570, fre:Franean1_4497, lis:LIL_20263, pfla:Pflav_041560, nbr:O3I_019700, nbr:O3I_019705, pbf:CFX0092_A2467, nbr:O3I_037965, nbr:O3I_035060, nbr:O3I_032645, nbr:O3I_005245, nfa:NFA_35170, nbr:O3I_003405, nbr:O3I_041725, nbr:O3I_041190, nbr:O3I_006095, nbr:O3I_030605, stq:Spith_2022, phm:PSMK_10410, sta:STHERM_c19760, nbr:O3I_027940, app:CAP2UW1_1243, sfc:Spiaf_2502, cdh:CDB402_2049, nbr:O3I_005805, nbr:O3I_005780, cue:CULC0102_2177, nbr:O3I_010910, nbr:O3I_039980, nbr:O3I_037970, nbr:O3I_006340, mmc:Mmcs_2857, dku:Desku_1364, exu:ESP131_05255, rcr:NCTC10994_00334, nbr:O3I_011340, deq:XM25_20920, nbr:O3I_022530, sale:EPH95_16455, ase:ACPL_4325